One subsystem of Model Exported from COBRA Toolbox (emilpaulitz/PCM), a genome-scale metabolic model of an organism or community that the file does not name: 19 reactions and 18 genes.

1. L-alanine:tRNA(Ala) ligase (AMP-forming), EC 6.1.1.7
   Adenosine 5-triphosphate + L-Alanine + tRNA(Ala) -> Diphosphate, Pyrophosphate + Adenosine 5-monophosphate + L-Alanyl-tRNA  (chloroplast)
   Genes: LOC115701640
   Note: Imported from aragem model, gpr from Uniprot

2. L-Cysteine:tRNA(Cys) ligase (AMP-forming), EC 6.1.1.16
   Adenosine 5-triphosphate + Cysteine + tRNA(Cys) <-> Diphosphate, Pyrophosphate + Adenosine 5-monophosphate + L-Cysteinyl-tRNA(Cys)  (chloroplast)
   Genes: LOC115725406

3. L-Methionine:tRNAMet ligase (AMP-forming), EC 6.1.1.10
   Adenosine 5-triphosphate + L-Methionine + tRNA(Met) <-> Diphosphate, Pyrophosphate + Adenosine 5-monophosphate + L-Methionyl-tRNA  (chloroplast)
   Genes: LOC115707642 or LOC115707768

4. L-Isoleucine:tRNA(Ile) ligase (AMP-forming), EC 6.1.1.5
   Adenosine 5-triphosphate + L-Isoleucine + tRNA(Ile) <-> Diphosphate, Pyrophosphate + Adenosine 5-monophosphate + L-Isoleucyl-tRNA(Ile)  (chloroplast)
   Genes: LOC115722522

5. L-Valine:tRNAVal ligase (AMP-forming), EC 6.1.1.9
   Adenosine 5-triphosphate + L-Valine + tRNA(Val) <-> Diphosphate, Pyrophosphate + Adenosine 5-monophosphate + L-Valyl-tRNA(Val)  (chloroplast)

6. L-Tryptophan -tRNA(Trp) ligase (AMP-forming), EC 6.1.1.2
   Adenosine 5-triphosphate + L-Tryptophan + tRNA(Trp) <-> Diphosphate, Pyrophosphate + Adenosine 5-monophosphate + L-Tryptophanyl-tRNA(Trp)  (chloroplast)
   Genes: LOC115709785

7. L-glutamine:tRNA(Gln) ligase (AMP-forming), EC 6.1.1.18
   Adenosine 5-triphosphate + Glutamine + tRNA(Gln) <-> Diphosphate, Pyrophosphate + Adenosine 5-monophosphate + Glutaminyl-tRNA  (chloroplast)

8. L-histidine:tRNA(His) ligase (AMP-forming), EC 6.1.1.21
   Adenosine 5-triphosphate + L-Histidine + tRNA(His) <-> Diphosphate, Pyrophosphate + Adenosine 5-monophosphate + L-Histidyl-tRNA(His)  (chloroplast)

9. L-leucine:tRNA(Leu) ligase (AMP-forming), EC 6.1.1.4
   Adenosine 5-triphosphate + L-Leucine + tRNA(Leu) <-> Diphosphate, Pyrophosphate + Adenosine 5-monophosphate + L-Leucyl-tRNA  (chloroplast)

10. L-phenylalanine:tRNA(Ala) ligase (AMP-forming), EC 6.1.1.20
   Adenosine 5-triphosphate + Phenylalanine + tRNA(Phe) <-> Diphosphate, Pyrophosphate + Adenosine 5-monophosphate + L-Phenylalanyl-tRNA(Phe)  (chloroplast)

11. L-threonine:tRNA(Thr) ligase (AMP-forming), EC 6.1.1.3
   Adenosine 5-triphosphate + L-Threonine + tRNA(Thr) <-> Diphosphate, Pyrophosphate + Adenosine 5-monophosphate + L-Threonyl-tRNA(Thr)  (chloroplast)

12. L-arginine:tRNA(Arg) ligase (AMP-forming), EC 6.1.1.19
   Adenosine 5-triphosphate + L-Arginine + tRNA(Arg) -> Diphosphate, Pyrophosphate + Adenosine 5-monophosphate + L-Arginyl-tRNA(Arg)  (chloroplast)
   Genes: LOC115705165 or LOC115705499 or lcl_NC_044371.1_prot_XP_030488272.1_2052 or lcl_NC_044371.1_prot_XP_030488701.1_2069
   Note: Imported from aragem model, gpr from Uniprot

13. glycine:tRNA(Gly) ligase (AMP-forming), EC 6.1.1.14
   Adenosine 5-triphosphate + Glycine + tRNA(Gly) -> Diphosphate, Pyrophosphate + Adenosine 5-monophosphate + Glycyl-tRNA(Gly)  (chloroplast)
   Genes: LOC115708158
   Note: Imported from aragem model, gpr from Uniprot

14. L-serine:tRNA(Ser) ligase (AMP-forming), EC 6.1.1.11
   Adenosine 5-triphosphate + Serine + tRNA(Ser) -> Diphosphate, Pyrophosphate + Adenosine 5-monophosphate + L-Seryl-tRNA(Ser)  (chloroplast)
   Genes: LOC115725008 or lcl_NC_044377.1_prot_XP_030510265.1_2620 or lcl_NC_044377.1_prot_XP_030510266.1_2621
   Note: Imported from aragem model, gpr from Uniprot

15. L-lysine:tRNALys ligase (AMP-forming), EC 6.1.1.6
   Adenosine 5-triphosphate + Lysine + tRNA(Lys) -> Diphosphate, Pyrophosphate + Adenosine 5-monophosphate + L-Lysyl-tRNA  (chloroplast)
   Genes: LOC115725106
   Note: Imported from aragem model, gpr from Uniprot

16. L-asparagine:tRNA(Asn) ligase (AMP-forming), EC 6.1.1.22
   Adenosine 5-triphosphate + L-Asparagine + tRNA(Asn) -> Diphosphate, Pyrophosphate + Adenosine 5-monophosphate + L-Asparaginyl-tRNA(Asn)  (chloroplast)
   Note: Imported from aragem model, gpr from Uniprot

17. L-aspartate:tRNA(Asp) ligase (AMP-forming), EC 6.1.1.12, 6.1.1.23
   Adenosine 5-triphosphate + Aspartate + tRNA(Asp) -> Diphosphate, Pyrophosphate + Adenosine 5-monophosphate + L-Aspartyl-tRNA(Asp)  (chloroplast)
   Note: Imported from aragem model, gpr from Uniprot

18. L-tyrosine:tRNA(Tyr) ligase (AMP-forming), EC 6.1.1.1
   Adenosine 5-triphosphate + L-Tyrosine + tRNA(Tyr) -> Diphosphate, Pyrophosphate + Adenosine 5-monophosphate + L-Tyrosyl-tRNA(Tyr)  (chloroplast)
   Genes: LOC115717187
   Note: Imported from aragem model, gpr from Uniprot

19. L-proline:tRNA(Pro) ligase (AMP-forming), EC 6.1.1.15
   Adenosine 5-triphosphate + L-Proline + tRNA(Pro) -> Diphosphate, Pyrophosphate + Adenosine 5-monophosphate + L-Prolyl-tRNA(Pro)  (chloroplast)
   Genes: LOC115716790 or lcl_NC_044374.1_prot_XP_030501551.1_1638
   Note: Imported from aragem model, gpr from Uniprot

Subsystem: Aminoacyl-tRNA biosynthesis